One subsystem of SRR9275368.asm1 (Gibbons-Lab/2021_microbiome_course_data), a genome-scale metabolic model of an organism or community that the file does not name: 3 reactions and 2 genes.
The model file names no subsystems; reactions are grouped by the subsystem or pathway that their identifiers have in BiGG, VMH, KEGG or MetaCyc, so a group may be only a fragment of its pathway.

1. Chloramphenicol extrusion via ABC system
   ATP [cytosol] + Chloramphenicol [cytosol] + H2O [cytosol] → ADP [cytosol] + Chloramphenicol [extracellular space] + H+ [cytosol] + Phosphate [cytosol]
   Genes: k141_300_182

2. Formaldehyde extrusion  pp
   Formaldehyde [cytosol] + H+ [periplasm] → Formaldehyde [periplasm] + H+ [cytosol]
   Genes: k141_316_160

3. Phenylethanol extrusiont via ABC system
   ATP [cytosol] + H2O [cytosol] + Phenylethyl alcohol [cytosol] → ADP [cytosol] + H+ [cytosol] + Phenylethyl alcohol [extracellular space] + Phosphate [cytosol]
   Genes: k141_300_182

Subsystem: Transport, solvent extrusion